# Cationic antimicrobial peptide (CAMP) resistance - Agrobacterium tumefaciens Ach5
KEGG pathway atf01503
Organism: Agrobacterium tumefaciens Ach5 (Prokaryotes > Bacteria > Alphaproteobacteria > Agrobacterium)
Projected from a reference pathway through KEGG orthologs, so not all of it need apply to this organism.
Class: Human Diseases > Drug resistance: antimicrobial

Interactions and regulation (reference wiring, genes placed by orthology)
rzcA inhibits LL-37.
nolF/Ach5_24370 [acrA]/Ach5_49540 [acrA] binds Ach5_24380 [acrB]/Ach5_49550 [acrB].
lpxA activates KDO2-lipid A.

Genes
Ach5_38000: sulfatase [K03760; EC 2.7.8.43]
rzcA (Ach5_07640): rhizobiocin [K01406; EC 3.4.24.40]
amiA (Ach5_12380): N-acetylmuramoyl-L-alanine amidase [K01448; EC 3.5.1.28]
Ach5_19300: htrA family protein [K04771; EC 3.4.21.107]
dop (Ach5_09000): serine protease DO-like protease [K04771; EC 3.4.21.107]
Ach5_24370: RND multidrug efflux membrane permease [K03585]
Ach5_49540: hemolysin D [K03585]
nolF (Ach5_43510): nolF secretion protein [K03585]
Ach5_24380: multidrug transporter [K18138]
Ach5_49550: multidrug transporter [K18138]
lpxA (Ach5_12850): UDP-N-acetylglucosamine acyltransferase [K00677; EC 2.3.1.129]
Ach5_23900: lysyl-tRNA synthetase [K14205; EC 2.3.2.3]
